MetaCyc:photorespiration III in Arabidopsis thaliana
Subsystem of Model Exported from COBRA Toolbox (emilpaulitz/PCM), a genome-scale metabolic model of Arabidopsis thaliana. It holds 4 reactions and 6 genes.

- O2, oxygen + Ribulose 1,5-bisphosphate + 3 rubisco carboxylation/oxygenation constraint -> 2 H+, proton + 3-Phosphoglycerate + 2-Phosphoglycolate in the chloroplast. RuBisCO (EC 4.1.1.39), encoded by (lcl_NC_042505.1_prot_YP_009646821.1_36 and RBCS1A) or (lcl_NC_042505.1_prot_YP_009646821.1_36 and RBCS3B) or (lcl_NC_042505.1_prot_YP_009646821.1_36 and RBCS2B) or (lcl_NC_042505.1_prot_YP_009646821.1_36 and RBCS1B).
- H2O, water + 2-Phosphoglycolate -> Orthophosphate + Glycolate in the chloroplast. 2-phosphoglycolate phosphohydrolase (EC 3.1.3.18), encoded by AXG93_4689s1340.
- NADH + Hydroxypyruvate -> NAD+ + Glycerate in the chloroplast. D-glycerate:NAD+ 2-oxidoreductase (EC 1.1.1.26, 1.1.1.29, 1.1.1.81), no gene assigned. Imported from aragem model, gpr from Uniprot
- Adenosine 5-triphosphate + Glycerate -> Adenosine 5-diphosphate + H+, proton + 3-Phosphoglycerate in the chloroplast. GCEA kinase (EC 2.7.1.31), no gene assigned.